A KEGG organism pathway
Organism: Limosilactobacillus reuteri subsp. reuteri DSM 20016 (Prokaryotes > Bacteria > Bacilli > Limosilactobacillus)
Derived from the reference map by orthology, which does not show that the pathway is active here.

Reactions:
D-Glucose 1-phosphate => UDP-glucose. UTP + D-Glucose 1-phosphate <=> Diphosphate + UDP-glucose (R00289, EC 2.7.7.9). Catalysed by UTP--glucose-1-phosphate uridylyltransferase: Lreu_0372.
D-Glucose 1-phosphate <=> D-Glucose 6-phosphate (R08639, EC 5.4.2.2). Catalysed by phosphoglucomutase: Lreu_0380.
D-Glucose => D-Glucose 6-phosphate. ATP + D-Glucose <=> ADP + D-Glucose 6-phosphate (R00299, EC 2.7.1.2). Catalysed by glucokinase: Lreu_1206.
beta-D-Glucose 1-phosphate <=> D-Glucose 6-phosphate (R11310, EC 5.4.2.6). Catalysed by beta-phosphoglucomutase: Lreu_0055.
D-Glucose 6-phosphate <=> D-Fructose 6-phosphate (R00771, EC 5.3.1.9). Catalysed by glucose-6-phosphate isomerase: Lreu_0420.
Cellobiose => 6-Phospho-beta-D-glucosyl-(1,4)-D-glucose. Protein N(pi)-phospho-L-histidine + Cellobiose <=> Protein histidine + 6-Phospho-beta-D-glucosyl-(1,4)-D-glucose (R11172, EC 2.7.1.205). Catalysed by cellobiose PTS system EIIC component: Lreu_0234.
Starch <=> Dextrin + Maltose (R02112, EC 3.2.1.133). Catalysed by cyclomaltodextrinase / maltogenic alpha-amylase / neopullulanase: Lreu_1613.
Maltose => D-Glucose. Maltose + H2O <=> 2 D-Glucose (R00028, EC 3.2.1.20). Catalysed by alpha-glucosidase: Lreu_1017.
Maltose => D-Glucose + beta-D-Glucose 1-phosphate. Maltose + Orthophosphate <=> D-Glucose + beta-D-Glucose 1-phosphate (R01555, EC 2.4.1.8). Catalysed by maltose phosphorylase: Lreu_0054.
Dextrin => D-Glucose. Dextrin + H2O <=> D-Glucose + Dextrin (R01791, EC 3.2.1.10). Catalysed by oligo-1,6-glucosidase: Lreu_0083.
Cyclomaltodextrin => Maltodextrin. Cyclomaltodextrin + H2O <=> Maltodextrin (R03122, EC 3.2.1.54). Catalysed by cyclomaltodextrinase / maltogenic alpha-amylase / neopullulanase: Lreu_1613.
Maltodextrin => Maltose. Maltodextrin + H2O <=> Maltose (R11262, EC 3.2.1.133). Catalysed by cyclomaltodextrinase / maltogenic alpha-amylase / neopullulanase: Lreu_1613.
Sucrose => D-Glucose + D-Fructose. Sucrose + H2O <=> D-Fructose + D-Glucose (R00801, EC 3.2.1.10, 3.2.1.20). Catalysed by oligo-1,6-glucosidase: Lreu_0083; alpha-glucosidase: Lreu_1017.
Sucrose <=> D-Fructose + D-Glucose 1-phosphate. Sucrose + Orthophosphate <=> D-Fructose + D-Glucose 1-phosphate (R00803, EC 2.4.1.7). Catalysed by sucrose phosphorylase: Lreu_1542.
Isomaltose => D-Glucose. Isomaltose + H2O <=> alpha-D-Glucose + D-Glucose (R01718, EC 3.2.1.10). Catalysed by oligo-1,6-glucosidase: Lreu_0083.

This pathway is Starch and sucrose metabolism - Limosilactobacillus reuteri subsp. reuteri DSM 20016.
KEGG pathway lre00500
Class: Metabolism > Carbohydrate metabolism
